A KEGG organism pathway
Organism: Methanoculleus bourgensis MS2 (Prokaryotes > Archaea > Methanobacteriota > Methanoculleus)
Projected from a reference pathway through KEGG orthologs, so not all of it need apply to this organism.

Genes:
  BN140_1297: 5-formyltetrahydrofolate cyclo-ligase [K01934; EC 6.3.3.2]
  glyA (BN140_0555): serine hydroxymethyltransferase [K00600; EC 2.1.2.1]
  thyA (BN140_1652): thymidylate synthase [K00560; EC 2.1.1.45]

This pathway is Folate transport and metabolism - Methanoculleus bourgensis MS2.
KEGG pathway mbg04981
Class: Organismal Systems > Digestive system
